Cardiolipin Biosynthesis CL(14:0/18:4(6Z,9Z,12Z,15Z)/14:0/22:6(4Z,7Z,10Z,13Z,16Z,19Z)) (SMP0201296)

Organism: Homo sapiens
Category: Metabolic

Summary:
Cardiolipin (CL) is an important component of the inner mitochondrial membrane where it constitutes about 20% of the total lipid composition. It is essential for the optimal function of numerous enzymes that are involved in mitochondrial energy metabolism (Wikipedia). Cardiolipin biosynthesis occurs mainly in the mitochondria, but there also exists an alternative synthesis route for CDP-diacylglycerol that takes place in the endoplasmic reticulum. This second route may supplement this pathway. All membrane-localized enzymes are coloured dark green in the image. First, dihydroxyacetone phosphate (or glycerone phosphate) from glycolysis is used by the cytosolic enzyme glycerol-3-phosphate dehydrogenase [NAD(+)] to synthesize sn-glycerol 3-phosphate. Second, the mitochondrial outer membrane enzyme glycerol-3-phosphate acyltransferase esterifies an acyl-group to the sn-1 position of sn-glycerol 3-phosphate to form 1-acyl-sn-glycerol 3-phosphate (lysophosphatidic acid or LPA). Third, the enzyme 1-acyl-sn-glycerol-3-phosphate acyltransferase converts LPA into phosphatidic acid (PA or 1,2-diacyl-sn-glycerol 3-phosphate) by esterifying an acyl-group to the sn-2 position of the glycerol backbone. PA is then transferred to the inner mitochondrial membrane to continue cardiolipin synthesis. Fourth, magnesium-dependent phosphatidate cytidylyltransferase catalyzes the conversion of PA into CDP-diacylglycerol. Fifth, CDP-diacylglycerol--glycerol-3-phosphate 3-phosphatidyltransferase synthesizes phosphatidylglycerophosphate (PGP). Sixth, phosphatidylglycerophosphatase and protein-tyrosine phosphatase dephosphorylates PGP to form phosphatidylglycerol (PG). Last, cardiolipin synthase catalyzes the synthesis of cardiolipin by transferring a phosphatidyl group from a second CDP-diacylglycerol to PG. It requires a divalent metal cation cofactor.

Reactions among these elements:
1. Dihydroxyacetone phosphate + NADH => Glycerol 3-phosphate + NAD; enzyme: Glycerol-3-phosphate dehydrogenase [NAD(+)], cytoplasmic (GPD1)
2. Tetradecanoyl-CoA  + Glycerol 3-phosphate => Coenzyme A + LysoPA(14:0/0:0); enzyme: Glycerol-3-phosphate acyltransferase (GPAM), glycerol-3-phosphate acyltransferase
3. LysoPA(14:0/0:0) + Stearidonoyl-CoA => Coenzyme A + PA(14:0/18:4(6Z,9Z,12Z,15Z)); enzyme: 1-Acyl-sn-glycerol-3-phosphate acyltransferase epsilon

Proteins:
Glycerol-3-phosphate dehydrogenase [NAD(+)], cytoplasmic (GPD1, P21695); 1-Acyl-sn-glycerol-3-phosphate acyltransferase epsilon (AGPAT5, Q9NUQ2); Phosphatidate cytidylyltransferase 2 (CDS2, O95674); CDP-diacylglycerol--glycerol-3-phosphate 3-phosphatidyltransferase, mitochondrial (PGS1, Q32NB8); Phosphatidylglycerophosphatase and protein-tyrosine phosphatase 1 (PTPMT1, Q8WUK0); Cardiolipin synthase (CRLS1, Q9UJA2); Glycerol-3-phosphate acyltransferase

Genes in the diagram:
GPAM

Metabolites:
Coenzyme A; Cytidine monophosphate; Cytidine triphosphate; Dihydroxyacetone phosphate; Glycerol 3-phosphate; Hydrogen Ion; LysoPA(14:0/0:0); NAD; NADH; PA(14:0/18:4(6Z,9Z,12Z,15Z)); PG(16:0/16:0); Phosphate; Pyrophosphate; Stearidonoyl-CoA; Tetradecanoyl-CoA ; Water

References:
PMID 16678169, PMID 21173190, PMID 22409430, PMID 18238778, PMID 24549054, PMID 7772607, PMID 14702039, PMID 17974005